A KEGG organism pathway
Organism: Brucella canis HSK A52141 (Prokaryotes > Bacteria > Alphaproteobacteria > Brucella)
Derived from the reference map by orthology, which does not show that the pathway is active here.

Interactions and regulation (reference wiring, genes placed by orthology):
Orthophosphate is linked to BCA52141_I1205 [phoR] (relation type not given).
BCA52141_I1205 [phoR] activates BCA52141_I1769 [phoB] by phosphorylation.
BCA52141_I1769 [phoB] induces expression of BCA52141_I3258 [ALP].
BCA52141_I1138 [narL] induces expression of BCA52141_II0763 [narG], BCA52141_II0765 [narH], BCA52141_II0768 [narJ] and BCA52141_II0769 [narI].
Potassium cation is linked to BCA52141_I2752 [envZ] (relation type not given).
BCA52141_I2752 [envZ] activates BCA52141_I2756 [ompR] by phosphorylation.
BCA52141_I1462 [glnD] activates BCA52141_I0122 [glnB].
BCA52141_I0122 [glnB] activates BCA52141_I3383 [glnL].
BCA52141_I3383 [glnL] activates BCA52141_I3385 [glnG] by phosphorylation.
BCA52141_I3385 [glnG] induces expression of BCA52141_I0125 [glnA]/BCA52141_II0117 [glnA]/BCA52141_II0173 [glnA].
Nitrogen is linked to BCA52141_I3383 [glnL] and BCA52141_I3387 [ntrY] (relation type not given).
BCA52141_I3387 [ntrY] activates BCA52141_I3389 [ntrX] by phosphorylation.
BCA52141_I1855 [chvG] activates BCA52141_I1858 [chvI] by phosphorylation.
BCA52141_I0789 [divJ] activates BCA52141_II0302 [pleD] and BCA52141_II0301 [divK] by phosphorylation.
BCA52141_II0301 [divK] activates BCA52141_I0721 [pleC].
BCA52141_II0301 [divK] indirectly inhibits BCA52141_I0069 [cckA].
BCA52141_I0069 [cckA] activates BCA52141_I2632 [chpT] by phosphorylation.
BCA52141_I2632 [chpT] inhibits BCA52141_II1172 [cpdR] by phosphorylation.
BCA52141_I2632 [chpT] activates BCA52141_I2630 [ctrA] by phosphorylation.
BCA52141_I0721 [pleC] activates BCA52141_II0302 [pleD] by phosphorylation.
BCA52141_II0302 [pleD] is linked to 3',5'-Cyclic diGMP (relation type not given).
BCA52141_I1473 [regB] activates BCA52141_I1470 [regA] by phosphorylation.
BCA52141_I1470 [regA] induces expression of BCA52141_I1637 [CYC]/BCA52141_II0970 [CYC], BCA52141_I2713 [UQCRFS1], BCA52141_I2715 [CYTB], BCA52141_I2717 [CYC1], BCA52141_I1104 [ccoN], BCA52141_I1105 [ccoO], BCA52141_I1106 [ccoQ], BCA52141_I1108 [ccoP], BCA52141_II0459 [cydA], BCA52141_II0458 [cydB] and BCA52141_II0457 [cydX].

Genes:
BCA52141_I1205: histidine kinase [K07636; EC 2.7.13.3]
BCA52141_I1769: phosphate regulon transcriptional regulatory protein PhoB [K07657]
BCA52141_I3258: alkaline phosphatase precursor [K01077; EC 3.1.3.1]
BCA52141_I1780: phosphate ABC transporter [K02040]
BCA52141_I2752: integral membrane sensor signal transduction histidine kinase [K07638; EC 2.7.13.3]
BCA52141_I2756: protein petR [K07659]
BCA52141_I0729: serine protease [K04771; EC 3.4.21.107]
BCA52141_I2951: protease [K04771; EC 3.4.21.107]
BCA52141_II0041: hypothetical protein [K07799]
BCA52141_II1343: flagellin family protein [K02406]
BCA52141_II1034: flagellar motor protein MotA [K02556]
BCA52141_I0471: cytochrome c oxidase assembly protein [K02259; EC 1.17.99.9]
BCA52141_I1699: chromosomal replication initiator protein DnaA [K02313]
BCA52141_II0345: hypothetical protein [K14205; EC 2.3.2.3]
BCA52141_I1855: sensory protein BvrS [K14980; EC 2.7.13.3]
BCA52141_I1858: Transcriptional regulatory protein chvI [K14981]
BCA52141_II0976: citrate lyase, beta subunit, putative [K01644; EC 4.1.3.34]
BCA52141_II1796: citrate lyase subunit beta [K01644; EC 4.1.3.34]
BCA52141_II1798: citrate (pro-3S)-lyase [K01644; EC 4.1.3.34]
BCA52141_I1138: two component transcriptional regulator, LuxR family protein [K07684]
BCA52141_II0763: NarG protein [K00370; EC 1.7.5.1, 1.7.99.-]
BCA52141_II0765: nitrate reductase [K00371; EC 1.7.5.1, 1.7.99.-]
BCA52141_II0769: Nitrate reductase, gamma subunit [K00374; EC 1.7.5.1, 1.7.99.-]
BCA52141_II0768: nitrate reductase molybdenum cofactor assembly chaperone [K00373]
BCA52141_I1140: integral membrane sensor signal transduction histidine kinase [K07675; EC 2.7.13.3]
BCA52141_I1462: protein-P-II uridylyltransferase [K00990; EC 2.7.7.59]
BCA52141_I0122: Nitrogen regulatory protein P-II [K04751]
BCA52141_I3383: nitrogen regulation protein ntrB [K07708; EC 2.7.13.3]
BCA52141_I3385: nitrogen regulation protein NR(I) [K07712]
BCA52141_I0125: glutamine synthetase, type I [K01915; EC 6.3.1.2]
BCA52141_II0117: glutamine synthetase [K01915; EC 6.3.1.2]
BCA52141_II0173: glutamate-ammonia ligase [K01915; EC 6.3.1.2]
BCA52141_I3387: PAS domain S-box-containing protein [K13598; EC 2.7.13.3]
BCA52141_I3389: two-component system response regulator [K13599]
BCA52141_I2367: acetyl-CoA acetyltransferase [K00626; EC 2.3.1.9]
BCA52141_II0072: acetyl-CoA acetyltransferase [K00626; EC 2.3.1.9]
BCA52141_II0551: phosphofructokinase [K00626; EC 2.3.1.9]
BCA52141_I1437: RNA polymerase factor sigma-54 [K03092]
BCA52141_I0721: PAS domain S-box-containing protein [K07716; EC 2.7.13.3]
BCA52141_II0302: response regulator PleD [K02488; EC 2.7.7.65]
BCA52141_I0789: two-component system protein [K11357; EC 2.7.13.3]
BCA52141_II0301: polar differentiation response regulator [K11443]
BCA52141_I0069: sensory box histidine kinase/response regulator [K13587; EC 2.7.13.3]
BCA52141_I2632: hypothetical protein [K13588]
BCA52141_I2630: Response regulators consisting of a CheY-like receiver domain and a winged-helix DNA-binding domain protein [K13584]
BCA52141_II1172: response regulator receiver protein [K13589]
BCA52141_I1134: TRAP dicarboxylate transporter-DctP subunit [K11688]
BCA52141_I1137: tripartite ATP-independent periplasmic transporter DctQ component [K11689]
BCA52141_I1135: TRAP dicarboxylate transporter [K11690]
BCA52141_II0713: glutaminase [K01425; EC 3.5.1.2]
BCA52141_I1473: integral membrane sensor signal transduction histidine kinase [K15011; EC 2.7.13.3]
BCA52141_I1470: two-component response regulator protein [K15012]
BCA52141_I2713: ubiquinol-cytochrome c reductase, iron-sulfur subunit [K00411; EC 7.1.1.8]
BCA52141_I2715: Cytochrome b [K00412]
BCA52141_I2717: cytochrome c1 [K00413]
BCA52141_I1637: cytochrome c class I [K08738]
BCA52141_II0970: Cytochrome c heme-binding site [K08738]
BCA52141_I1104: cytochrome c oxidase, cbb3-type, subunit I [K00404; EC 7.1.1.9]
BCA52141_I1105: cytochrome c oxidase, cbb3-type, subunit II [K00405]
BCA52141_I1106: CBB3-type cytochrome oxidase component [K00407]
BCA52141_I1108: cytochrome c oxidase [K00406]
BCA52141_II0459: cytochrome bd-I oxidase subunit I [K00425; EC 7.1.1.7]
BCA52141_II0458: cytochrome d ubiquinol oxidase subunit II [K00426; EC 7.1.1.7]
BCA52141_II0457: cyd operon protein YbgT [K00424; EC 7.1.1.7]
BCA52141_I0213: type I secretion outer membrane protein [K12340]
BCA52141_I0477: polysaccharide export protein [K01991]
BCA52141_II0602: polysaccharide biosynthesis/export protein [K01991]

Name of this pathway: Two-component system - Brucella canis HSK A52141
KEGG pathway bsk02020
Class: Environmental Information Processing > Signal transduction

Two-component signal transduction systems enable bacteria to sense, respond, and adapt to changes in their environment or in their intracellular state. Each two-component system consists of a sensor protein-histidine kinase (HK) and a response regulator (RR). In the prototypical two-component pathway, the sensor HK phosphorylates its own conserved His residue in response to a signal(s) in the environment. Subsequently, the phosphoryl group of HK is transferred onto a specific Asp residue on the RR. The activated RR can then effect changes in cellular physiology, often by regulating gene expression. Two-component pathways thus often enable cells to sense and respond to stimuli by inducing changes in transcription.
